One subsystem of SRR9275122.asm1 (Gibbons-Lab/2021_microbiome_course_data), a genome-scale metabolic model of an organism or community that the file does not name: 8 reactions and 7 genes.
The model file names no subsystems; reactions are grouped by the subsystem or pathway that their identifiers have in BiGG, VMH, KEGG or MetaCyc, so a group may be only a fragment of its pathway.

- H+ + Pyruvate + Thiamine diphosphate => CO2 + Hydroxy ethyl Thiamin diphosphate in the cytosol. Acetolactate synthase (EC 2.2.1.6), encoded by k141_548_35.
- FADH2 + Menaquinone 7 => FAD + Menaquinol 7 in the cytosol. FADH2 dehydrogenase (menaquinone 7 as acceptor), encoded by k141_473_4.
- Isocitrate + NADP+ <=> H+ + NADPH + Oxalosuccinate in the cytosol. Isocitrate:NADP+ oxidoreductase (decarboxylating), encoded by k141_404_2.
- H+ + Oxalosuccinate => 2-Oxoglutarate + CO2 in the cytosol. Oxalosuccinate carboxy-lyase (2-oxoglutarate-forming), encoded by k141_404_2.
- ATP + Sedoheptulose 7-phosphate => ADP + Sedoheptulose 1,7-bisphosphate + H+ in the cytosol. Phosphofructokinase (s7p), encoded by k141_404_12.
- H2O + Menaquinone 7 + Pyruvate => Acetate + CO2 + Menaquinol 7 in the cytosol. Pyruvate:menaquinone oxidoreductase, encoded by k141_34_13.
- Acetate + ATP + CoA => Acetyl-CoA + AMP + Diphosphate in the cytosol. Acetyl-CoA synthetase, encoded by k141_497_2.
- FAD + 2 H+ + Menaquinone 7 + Succinate => FADH2 + Fumarate + Menaquinol 7 in the cytosol. Succinate dehydrogenase dehydrogenase (menaquinone 8 as acceptor), encoded by k141_119_8.

Genes: k141_548_35, k141_497_2, k141_473_4, k141_404_2, k141_404_12, k141_34_13, k141_119_8

Subsystem: Energy Production and Conversion